# DNA replication - Haemophilus influenzae 723
KEGG pathway hix03030
Organism: Haemophilus influenzae 723 (Prokaryotes > Bacteria > other Gammaproteobacteria > Haemophilus)
The steps and any description are KEGG's general ones. This genome's genes are matched to them by orthology.
Class: Genetic Information Processing > Replication and repair

Genes
- dnaQ (NTHI723_01566): DNA polymerase III subunit epsilon [K02342; EC 2.7.7.7]
- dnaE (NTHI723_00922): DNA polymerase III subunit alpha [K02337; EC 2.7.7.7]
- dnaX (NTHI723_00333): DNA polymerase III subunit tau [K02343; EC 2.7.7.7]
- holB (NTHI723_01233): DNA polymerase III subunit delta' [K02341; EC 2.7.7.7]
- holA (NTHI723_00693): DNA polymerase III subunit delta [K02340; EC 2.7.7.7]
- holD (NTHI723_01706): DNA polymerase III subunit psi [K02344; EC 2.7.7.7]
- holC (NTHI723_00179): DNA polymerase III subunit chi [K02339; EC 2.7.7.7]
- dnaN (NTHI723_00622): DNA polymerase III subunit beta [K02338; EC 2.7.7.7]
- dnaB (NTHI723_01811): Replicative DNA helicase [K02314; EC 5.6.2.3]
- dnaG (NTHI723_01162): DNA primase [K02316; EC 2.7.7.101]
- ssb_1 (NTHI723_01449): Helix-destabilizing protein [K03111]
- ssb_2 (NTHI723_01825): Helix-destabilizing protein [K03111]
- rnhA (NTHI723_01565): Ribonuclease HI [K03469; EC 3.1.26.4]
- rnhB (NTHI723_00579): Ribonuclease HII [K03470; EC 3.1.26.4]
- polA (NTHI723_00753): DNA polymerase I [K02335; EC 2.7.7.7]
- ligA_2 (NTHI723_00539): DNA ligase [K01972; EC 6.5.1.2]
